TYR-DEG-4HPAC in an organism or community that the file does not name
Subsystem of filtered-Reactions.tbl (DriesClose/Validation-PaRMMoSaHN), a genome-scale metabolic model of an organism or community that the file does not name. It holds 18 reactions and 1 gene.

1. Tryptamine:oxygen oxidoreductase(deaminating)(flavin-containing) (rxn01564_c0), EC 1.4.3.4, 1.4.3.9
   H2O + O2 + Tryptamine → NH3 + H2O2 + Indoleacetaldehyde  (cytosol)
   Genes: EABAIN_01290

2. Tyramine:oxygen oxidoreductase(deaminating)(flavin-containing) (rxn01715_c0), EC 1.4.3.4, 1.4.3.9
   H2O + O2 + Tyramine → NH3 + H2O2 + 4-Hydroxyphenylacetaldehyde  (cytosol)
   Genes: EABAIN_01290

3. Aminoacetone:oxygen oxidoreductase(deaminating)(flavin-containing) (rxn01833_c0), EC 1.4.3.4, 1.4.3.9
   H2O + O2 + Aminoacetone → NH3 + H2O2 + 2-Oxopropanal  (cytosol)
   Genes: EABAIN_01290

4. 4-[(1R)-2-Amino-1-hydroxyethyl]-1,2-benzenediol:oxygen oxidoreductase(deaminating)(flavin-containing) (rxn01836_c0), EC 1.4.3.4, 1.4.3.9
   H2O + O2 + Arterenol → NH3 + H2O2 + 3,4-Dihydroxymandelaldehyde  (cytosol)
   Genes: EABAIN_01290

5. Phenethylamine:oxygen oxidoreductase (deaminating) (rxn01903_c0), EC 1.4.3.4, 1.4.3.9
   H2O + O2 + Phenethylamine → NH3 + H2O2 + alpha-Tolualdehyde  (cytosol)
   Genes: EABAIN_01290

6. 5-Hydroxytryptamine:oxygen oxidoreductase(deaminating)(flavin-containing) (rxn02081_c0), EC 1.4.3.4, 1.4.3.9
   H2O + O2 + Serotonin → NH3 + H2O2 + 5-Hydroxyindoleacetaldehyde  (cytosol)
   Genes: EABAIN_01290

7. 4-[(1R)-1-Hydroxy-2-(methylamino)ethyl]-1,2-benzenediol:oxygen oxidoreductase(deaminating)(flavin-containing) (rxn02087_c0), EC 1.4.3.4, 1.4.3.9
   H2O + O2 + L-Adrenaline → H2O2 + Methanamine + 3,4-Dihydroxymandelaldehyde  (cytosol)
   Genes: EABAIN_01290

8. N-Acetylputrescine:oxygen oxidoreductase(deaminating)(flavin-containing) (rxn02826_c0), EC 1.4.3.4, 1.4.3.9
   H2O + O2 + N-Acetylputrescine → NH3 + H2O2 + N4-Acetylaminobutanal  (cytosol)
   Genes: EABAIN_01290

9. 4-(2-Aminoethyl)-1,2-benzenediol:oxygen oxidoreductase(deaminating)(flavin-containing) (rxn02993_c0), EC 1.4.3.4, 1.4.3.9
   H2O + O2 + Dopamine → NH3 + H2O2 + Protocatechuatealdehyde  (cytosol)
   Genes: EABAIN_01290

10. N-Methylhistamine:oxygen oxidoreductase (deaminating) (copper-containing) (rxn03195_c0), EC 1.4.3.4, 1.4.3.9
   H2O + O2 + 3-Methylhistamine → NH3 + H2O2 + Methylimidazoleacetaldehyde  (cytosol)
   Genes: EABAIN_01290

11. 3-Methoxytyramine:oxygen oxidoreductase (deaminating) (copper-containing) (rxn03342_c0), EC 1.4.3.4, 1.4.3.9
   H2O + O2 + 3-Methoxytyramine → NH3 + H2O2 + 3-Methoxy-4-hydroxyphenylacetaldehyde  (cytosol)
   Genes: EABAIN_01290

12. L-Normetanephrine:oxygen oxidoreductase (deaminating) (copper-containing) (rxn03345_c0), EC 1.4.3.4, 1.4.3.9
   H2O + O2 + L-Normetanephrine → NH3 + H2O2 + 3-Methoxy-4-hydroxyphenylglycolaldehyde  (cytosol)
   Genes: EABAIN_01290

13. L-Metanephrine:oxygen oxidoreductase (deaminating) (flavin-containing) (rxn03346_c0), EC 1.4.3.4, 1.4.3.9
   H2O + O2 + L-Metanephrine → H2O2 + Methanamine + 3-Methoxy-4-hydroxyphenylglycolaldehyde  (cytosol)
   Genes: EABAIN_01290

14. 3-Hydroxykynurenamine:oxygen oxidoreductase(deaminating)(flavin-containing) (rxn03358_c0), EC 1.4.3.4, 1.4.3.9
   O2 + 3-Hydroxykynurenamine → NH3 + H2O2 + Quinoline-4,8-diol  (cytosol)
   Genes: EABAIN_01290

15. 5-Hydroxykynurenamine:oxygen oxidoreductase(deaminating)(flavin-containing) (rxn03359_c0), EC 1.4.3.4, 1.4.3.9
   O2 + 5-Hydroxykynurenamine → NH3 + H2O2 + Quinoline-4,6-diol  (cytosol)
   Genes: EABAIN_01290

16. didemethylcitalopram:oxygen oxidoreductase(deaminating)(flavin-containing) (rxn11875_c0), EC 1.4.3.4, 1.4.3.9
   H2O + O2 + Didemethylcitalopram → NH3 + H2O2 + Citalopram aldehyde  (cytosol)
   Genes: EABAIN_01290

17. Citalopram:oxygen oxidoreductase(deaminating)(flavin-containing) (rxn12038_c0), EC 1.4.3.4, 1.4.3.9
   H2O + O2 + Citalopram → H2O2 + Citalopram aldehyde + (CH3)2NH  (cytosol)
   Genes: EABAIN_01290

18. Demethylcitalopram:oxygen oxidoreductase(deaminating)(flavin-containing) (rxn12039_c0), EC 1.4.3.4, 1.4.3.9
   H2O + O2 + Demethylcitalopram → H2O2 + Methanamine + Citalopram aldehyde  (cytosol)
   Genes: EABAIN_01290